Reactions with no subsystem in Pantoea dispersa
Subsystem of Pantoea.dispersa_26_model (LanCong07/maize), a genome-scale metabolic model of Pantoea dispersa. It holds 78 reactions and 1 gene.

1. Acyl-CoA dehydrogenase (decanoyl-CoA), EC 1.3.99.3
   Decanoyl-CoA (n-C10:0CoA) + NAD+ → Trans-Dec-2-enoyl-CoA + H+ + NADH  (cytosol)
   Genes: bin3_fa_26

2. Acyl-CoA dehydrogenase (dodecanoyl-CoA)
   Dodecanoyl-CoA (n-C12:0CoA) + NAD+ → Trans-Dodec-2-enoyl-CoA + H+ + NADH  (cytosol)
   Genes: bin3_fa_26

3. NADH oxidase, EC 1.6.3.1, 1.6.3.3
   H+ + NADH + O2 → Hydrogen peroxide + NAD+  (cytosol)

4. L-alanine-D-glutamate-meso-2,6-diaminoheptanedioate exchange
   L-alanine-D-glutamate-meso-2,6-diaminoheptanedioate ⇌  (extracellular space)

5. Acetate exchange
   Acetate ⇌  (extracellular space)

6. Acetone exchange
   Acetone ⇌  (extracellular space)

7. N-Acetylneuraminate exchange
   N-Acetylneuraminate ⇌  (extracellular space)

8. D-Alanine exchange
   D-Alanine ⇌  (extracellular space)

9. L-Alanine exchange
   L-Alanine ⇌  (extracellular space)

10. D-Alanyl-D-alanine exchange
   D-Alanyl-D-alanine ⇌  (extracellular space)

11. AMP exchange
   AMP ⇌  (extracellular space)

12. N-Acetyl-D-glucosamine(anhydrous)N-Acetylmuramic acid exchange
   N-Acetyl-D-glucosamine(anhydrous)N-Acetylmuramic acid ⇌  (extracellular space)

13. L-Arginine exchange
   L-Arginine ⇌  (extracellular space)

14. L-Asparagine exchange
   L-Asparagine ⇌  (extracellular space)

15. L-Aspartate exchange
   L-Aspartate ⇌  (extracellular space)

16. Benzoate exchange
   Benzoate ⇌  (extracellular space)

17. Calcium exchange, EC 3.6.3.8
   Calcium ⇌  (extracellular space)

18. Cellulose (n=4 repeating units) exchange
   Cellulose (n=4 repeating units) ⇌  (extracellular space)

19. Cys-Gly exchange
   Cys Gly ⇌  (extracellular space)

20. Chloride exchange
   Chloride ⇌  (extracellular space)

21. CMP exchange
   CMP ⇌  (extracellular space)

22. CO2 exchange
   CO2 ⇌  (extracellular space)

23. EX coa LPAREN e RPAREN
   CoA ⇌  (extracellular space)

24. Co2+ exchange
   Co2+ ⇌  (extracellular space)

25. Cu2+ exchange
   Copper ⇌  (extracellular space)

26. L-Cysteine exchange
   L-Cysteine ⇌  (extracellular space)

27. DTMP exchange
   DTMP ⇌  (extracellular space)

28. Ethanol exchange
   Ethanol ⇌  (extracellular space)

29. Fe2+ exchange
   Fe2+ ⇌  (extracellular space)

30. Fe3+ exchange
   Iron (Fe3+) ⇌  (extracellular space)

31. Ferrypyoverdine  P putida KT2440 specific  exchange
   Ferrypyoverdine P putida KT2440 specific ⇌  (extracellular space)

32. EX fol LPAREN e RPAREN
   Folate ⇌  (extracellular space)

33. Formate exchange
   Formate ⇌  (extracellular space)

34. D-Glucose 1-phosphate exchange
   D-Glucose 1-phosphate ⇌  (extracellular space)

35. L-Glutamine exchange
   L-Glutamine ⇌  (extracellular space)

36. Glyoxylate exchange
   Glyoxylate ⇌  (extracellular space)

37. GMP exchange
   GMP ⇌  (extracellular space)

38. H2O exchange
   H2O ⇌  (extracellular space)

39. H+ exchange
   H+ ⇌  (extracellular space)

40. L-homocysteine exchange
   L-Homocysteine ⇌  (extracellular space)

41. L-Histidine exchange
   L-Histidine ⇌  (extracellular space)

42. L-Isoleucine exchange
   L-Isoleucine ⇌  (extracellular space)

43. Indole exchange
   Indole ⇌  (extracellular space)

44. K+ exchange
   Potassium ⇌  (extracellular space)

45. L-Leucine exchange
   L-Leucine ⇌  (extracellular space)

46. L-Lysine exchange
   L-Lysine ⇌  (extracellular space)

47. L-Methionine exchange
   L-Methionine ⇌  (extracellular space)

48. Mg exchange
   Magnesium ⇌  (extracellular space)

49. Mn2+ exchange
   Manganese ⇌  (extracellular space)

50. D-Mannitol exchange
   D-Mannitol ⇌  (extracellular space)

51. Nicotinate exchange
   Nicotinate ⇌  (extracellular space)

52. NMN exchange
   NMN ⇌  (extracellular space)

53. Nitrite exchange
   Nitrite ⇌  (extracellular space)

54. O2 exchange
   O2 ⇌  (extracellular space)

55. Octscoa exchange
   Octacosanoyl-CoA ⇌  (extracellular space)

56. L-Phenylalanine exchange
   L-Phenylalanine ⇌  (extracellular space)

57. Phosphate exchange
   Phosphate ⇌  (extracellular space)

58. (R)-Pantothenate exchange
   (R)-Pantothenate ⇌  (extracellular space)

59. Diphosphate exchange
   Diphosphate ⇌  (extracellular space)

60. L-Proline exchange
   L-Proline ⇌  (extracellular space)

61. Pyoverdine  P putida specific  exchange
   Pyoverdine P putida specific ⇌  (extracellular space)

62. Riboflavin exchange
   Riboflavin C17H20N4O6 ⇌  (extracellular space)

63. Salmochelin-S2 Exchange
   Salmochelin-S2 ⇌  (extracellular space)

64. Salmochelin-S2-Fe-III Exchange
   Salmochelin-S2-Fe-III ⇌  (extracellular space)

65. L-Serine exchange
   L-Serine ⇌  (extracellular space)

66. Sulfate exchange
   Sulfate ⇌  (extracellular space)

67. Succinate exchange
   Succinate ⇌  (extracellular space)

68. Thiamin exchange
   Thiamin ⇌  (extracellular space)

69. L-Threonine exchange
   L-Threonine ⇌  (extracellular space)

70. Alpha,alpha'-Trehalose 6-phosphate exchange
   Alpha,alpha'-Trehalose 6-phosphate ⇌  (extracellular space)

71. L-Tryptophan exchange
   L-Tryptophan ⇌  (extracellular space)

72. L-Tyrosine exchange
   L-Tyrosine ⇌  (extracellular space)

73. EX_uaccg_e
   UDP-N-acetyl-3-O-(1-carboxyvinyl)-D-glucosamine ⇌  (extracellular space)

74. Undecaprenyl phosphate exchange
   Undecaprenyl phosphate ⇌  (extracellular space)

75. Urea exchange
   Urea ⇌  (extracellular space)

76. L-Valine exchange
   L-Valine ⇌  (extracellular space)

77. Zinc exchange
   Zinc ⇌  (extracellular space)

78. Biomass reaction
   0.000223 10-Formyltetrahydrofolate + 0.513689 L-Alanine + 0.000223 S-Adenosyl-L-methionine + 0.295792 L-Arginine + 0.241055 L-Asparagine + 0.241055 L-Aspartate + 54.1248 ATP + 0.005205 Calcium + 0.005205 Chloride + 0.000576 CoA + 0.0001 Co2+ + 0.133508 CTP + 0.000709 Copper + 0.09158 L-Cysteine + 0.026166 DATP + 0.027017 DCTP + 0.027017 DGTP + 0.026166 DTTP + 0.000223 FAD + 0.006715 Fe2+ + 0.007808 Iron (Fe3+) + 0.26316 L-Glutamine + 0.26316 L-Glutamate + 0.612638 Glycine + 0.215096 GTP + 48.6015 H2O + 0.094738 L-Histidine + 0.290529 L-Isoleucine + 0.195193 Potassium + 0.450531 L-Leucine + 0.343161 L-Lysine + 0.153686 L-Methionine + 0.008675 Magnesium + 0.000223 5,10-Methylenetetrahydrofolate + 0.000691 Manganese + 0.0001 Menaquinol 8 + 0.001831 NAD+ + 0.000447 NADP+ + 0.185265 L-Phenylalanine + 0.221055 L-Proline + 0.000223 Pyridoxal 5'-phosphate + 0.000223 Riboflavin C17H20N4O6 + 0.215792 L-Serine + 0.004338 Sulfate + 0.000223 5,6,7,8-Tetrahydrofolate + 0.000223 Thiamine diphosphate + 0.253687 L-Threonine + 0.056843 L-Tryptophan + 0.137896 L-Tyrosine + 0.1 Undecaprenyl-diphospho-N-acetylmuramoyl-(N-acetylglucosamine)-L-ala-D-glu-meso-2,6-diaminopimeloyl-D-ala-D-ala + 0.144104 UTP + 0.423162 L-Valine + 0.000341 Zinc → 53.95 ADP + 53.95 H+ + 53.9457 Phosphate + 0.773903 Diphosphate  (cytosol)